bin.57 (ParkinsonLab/Chicken_microbiome): peptidoglycan maturation (meso-diaminopimelate containing)
Organism: an organism or community that the file does not name
5 reactions and 1 gene.

- H2O + two linked disacharide pentapeptide murein units (uncrosslinked, middle of chain) <-> D-Alanine + two linked disacharide pentapeptide and tetrapeptide murein units (uncrosslinked, middle of chain) in the cytosol. murein D,D-carboxypeptidase (murein5p5p) (periplasm) (EC 3.4.16.4), encoded by k141_409836_6674_4986.
- D-Alanine + two disacharide linked murein units, tetrapeptide corsslinked tetrapeptide (A2pm->D-ala) (middle of chain) -> H2O + two disacharide linked murein units, pentapeptide crosslinked tetrapeptide (A2pm->D-ala) (middle of chain) in the cytosol. murein D,D-carboxypeptidase (murein5px4p) (periplasm) (EC 3.4.16.4), encoded by k141_409836_6674_4986.
- D-Alanine + three disacharide linked murein units (tetrapeptide crosslinked tetrapeptide (A2pm->D-ala) & tetrapeptide corsslinked tetrapeptide (A2pm->D-ala)) (middle of chain) -> H2O + three disacharide linked murein units (pentapeptide crosslinked tetrapeptide (A2pm->D-ala) tetrapeptide corsslinked tetrapeptide (A2pm->D-ala)) (middle of chain) in the cytosol. murein D,D-carboxypeptidase (murein5px4px4p) (periplasm) (EC 3.4.16.4), encoded by k141_409836_6674_4986.
- H2O + two linked disacharide pentapeptide and tetrapeptide murein units (uncrosslinked, middle of chain) <-> D-Alanine + two linked disacharide tetrapeptide murein units (uncrosslinked, middle of chain) in the cytosol. murein D,D-carboxypeptidase (murein5p4p) (periplasm) (EC 3.4.16.4), encoded by k141_409836_6674_4986.
- H2O + two linked disacharide pentapeptide and tripeptide murein units (uncrosslinked, middle of chain) <-> D-Alanine + two linked disacharide tetrapeptide and tripeptide murein units (uncrosslinked, middle of chain) in the cytosol. murein D,D-carboxypeptidase (murein5p3p) (periplasm) (EC 3.4.16.4), encoded by k141_409836_6674_4986.